One subsystem of Lactobacillus agilis DSM 20509 (Tjmoutinho/Lactobacillus), a genome-scale metabolic model of Ligilactobacillus agilis DSM 20509: 7 reactions and 4 genes.
The model file names no subsystems; reactions are grouped by the subsystem or pathway that their identifiers have in BiGG, VMH, KEGG or MetaCyc, so a group may be only a fragment of its pathway.

- H2O + NAD + 3-Methylsalicylaldehyde <-> NADH + 2 H+ + 3-Methylsalicylate in the cytosol. rxn04723 (EC 1.2.1.-), encoded by 1423718_._3_._peg_._1717.
- NAD + (2-Naphthyl)methanol <-> NADH + H+ + 2-Naphthaldehyde in the cytosol. (2-naphthyl)methanol:NAD+ oxidoreductase (EC 1.1.1.1), encoded by 1423718_._3_._peg_._1357 or 1423718_._3_._peg_._2045 or 1423718_._3_._peg_._489.
- H2O + NAD + 2-Naphthaldehyde <-> NADH + 2 H+ + 2-Naphthoic acid in the cytosol. rxn04737 (EC 1.2.1.-), encoded by 1423718_._3_._peg_._1717.
- H2O + NAD + Salicylaldehyde <-> NADH + 2 H+ + SALC in the cytosol. salicylaldehyde:NAD+ oxidoreductase (EC 1.2.1.-, 1.2.1.65), encoded by 1423718_._3_._peg_._1717.
- NAD + 1-Naphthalenemethanol <-> NADH + H+ + 1-Naphthaldehyde in the cytosol. 1-hydroxymethylnaphthalene:NAD+ oxidoreductase (EC 1.1.1.1), encoded by 1423718_._3_._peg_._1357 or 1423718_._3_._peg_._2045 or 1423718_._3_._peg_._489.
- H2O + NAD + 1-Naphthaldehyde <-> NADH + 2 H+ + 1-Naphthoic acid in the cytosol. rxn04727 (EC 1.2.1.-), encoded by 1423718_._3_._peg_._1717.
- H2O + NAD + 4-Hydroxymethylsalicylaldehyde <-> NADH + 2 H+ + 4-Hydroxymethylsalicylate in the cytosol. rxn04744 (EC 1.2.1.-), encoded by 1423718_._3_._peg_._1717.

Subsystem: Naphthalene degradation